Transport, extracellular in Cutibacterium acnes HL074PA1 (part 2 of 3)
Subsystem of AGORA2 Cutibacterium acnes HL074PA1, a genome-scale metabolic model of Cutibacterium acnes HL074PA1, version 2.01. It holds 462 reactions and 123 genes.

- L-cysteine [extracellular space] + proton [extracellular space] <-> L-cysteine [cytosol] + proton [cytosol]. L-cysteine reversible transport via proton symport, no gene assigned.
- Deaminated Amiodarone Glucuronide (M14) [extracellular space] -> Deaminated Amiodarone Glucuronide (M14) [cytosol]. transport of D-Glucuronate Deaminated Amiodarone Glucuronide (M14), encoded by 765076.3.2401_58.peg.
- Deaminated Amiodarone (M5) [cytosol] -> Deaminated Amiodarone (M5) [extracellular space]. beta-glucuronidase reaction product export Deaminated Amiodarone (M5), no gene assigned.
- D-alanine [extracellular space] + proton [extracellular space] <-> D-alanine [cytosol] + proton [cytosol]. D-Alanine Transport via Proton Symport, encoded by (HMPREF9574_RS11435 or HMPREF9574_RS00045 or HMPREF9574_RS00050 or HMPREF9574_RS08595) or HMPREF9574_RS09440 or (unknown gene and (HMPREF9574_RS00045 or HMPREF9574_RS00050 or HMPREF9574_RS08595 or HMPREF9574_RS11435)).
- Diclofenac Acyl Glucuronide [extracellular space] -> Diclofenac Acyl Glucuronide [cytosol]. transport of D-Glucuronate Diclofenac Acyl Glucuronide, encoded by 765076.3.2401_58.peg.
- Diclofenac [cytosol] -> Diclofenac [extracellular space]. beta-glucuronidase reaction product export Diclofenac, no gene assigned.
- Di-N-Desethylamiodarone Glucuronide Conjugate (DDEA_Glc) [extracellular space] -> Di-N-Desethylamiodarone Glucuronide Conjugate (DDEA_Glc) [cytosol]. transport of D-Glucuronate Di-N-Desethylamiodarone Glucuronide Conjugate (DDEA_Glc), encoded by 765076.3.2401_58.peg.
- Di-N-Desethylamiodarone (DDEA) [cytosol] -> Di-N-Desethylamiodarone (DDEA) [extracellular space]. beta-glucuronidase reaction product export Di-N-Desethylamiodarone (DDEA), no gene assigned.
- Desmethylastemozole Glucuronide [extracellular space] -> Desmethylastemozole Glucuronide [cytosol]. transport of D-Glucuronate Desmethylastemozole Glucuronide, encoded by 765076.3.2401_58.peg.
- Desmethylastemizole [cytosol] -> Desmethylastemizole [extracellular space]. beta-glucuronidase reaction product export Desmethylastemizole, no gene assigned.
- ATP [cytosol] + Gemcitabine [extracellular space] + Water [cytosol] -> ADP [cytosol] + Gemcitabine [cytosol] + proton [cytosol] + hydrogenphosphate [cytosol]. Gemcitabine (2,2-difluorodeoxycytidine) Purine nucleoside ABC transporter, no gene assigned.
- 2,2-Difluorodeoxyuridine [cytosol] -> 2,2-Difluorodeoxyuridine [extracellular space]. 2,2-Difluorodeoxyuridine export, no gene assigned.
- Digoxin 16-Glucuronide [extracellular space] -> Digoxin 16-Glucuronide [cytosol]. transport of D-Glucuronate Digoxin 16-Glucuronide, encoded by 765076.3.2401_58.peg.
- Digoxin [cytosol] -> Digoxin [extracellular space]. beta-glucuronidase reaction product export Digoxin, no gene assigned.
- Deleobuvir Glucuronide [extracellular space] -> Deleobuvir Glucuronide [cytosol]. transport of D-Glucuronate Deleobuvir Glucuronide, encoded by 765076.3.2401_58.peg.
- Deleobuvir [cytosol] -> Deleobuvir [extracellular space]. beta-glucuronidase reaction product export Deleobuvir, no gene assigned.
- 5-O-Desmethyl Donepezil [cytosol] -> 5-O-Desmethyl Donepezil [extracellular space]. beta-glucuronidase reaction product export 5-O-Desmethyl Donepezil, no gene assigned.
- 6-O-Desmethyldonepezil [cytosol] -> 6-O-Desmethyldonepezil [extracellular space]. beta-glucuronidase reaction product export 6-O-Desmethyldonepezil, no gene assigned.
- Donepezil Metabolite M11 [extracellular space] -> Donepezil Metabolite M11 [cytosol]. transport of D-Glucuronate Donepezil Metabolite M11, encoded by 765076.3.2401_58.peg.
- Donepezil Metabolite M12 [extracellular space] -> Donepezil Metabolite M12 [cytosol]. transport of D-Glucuronate Donepezil Metabolite M12, encoded by 765076.3.2401_58.peg.
- Donepezil Metabolite M13 [extracellular space] -> Donepezil Metabolite M13 [cytosol]. transport of D-Glucuronate Donepezil Metabolite M13, encoded by 765076.3.2401_58.peg.
- Donepezil Metabolite M14 [extracellular space] -> Donepezil Metabolite M14 [cytosol]. transport of D-Glucuronate Donepezil Metabolite M14, encoded by 765076.3.2401_58.peg.
- Donepezil Metabolite M9 [cytosol] -> Donepezil Metabolite M9 [extracellular space]. beta-glucuronidase reaction product export Donepezil Metabolite M9, no gene assigned.
- Etravarine Dihydroxylated Glucuronide [extracellular space] -> Etravarine Dihydroxylated Glucuronide [cytosol]. transport of D-Glucuronate Etravarine Dihydroxylated Glucuronide, encoded by 765076.3.2401_58.peg.
- Etravarine Dihydroxylated (M4, M5, M6) [cytosol] -> Etravarine Dihydroxylated (M4, M5, M6) [extracellular space]. beta-glucuronidase reaction product export Etravarine Dihydroxylated (M4  M5  M6), no gene assigned.
- Dihydroxyvoriconazole Glucuronide [extracellular space] -> Dihydroxyvoriconazole Glucuronide [cytosol]. transport of D-Glucuronate Dihydroxyvoriconazole Glucuronide, encoded by 765076.3.2401_58.peg.
- Dihydroxyvoriconazole [cytosol] -> Dihydroxyvoriconazole [extracellular space]. beta-glucuronidase reaction product export Dihydroxyvoriconazole, no gene assigned.
- ATP [cytosol] + 2-deoxy-D-ribose [extracellular space] + Water [cytosol] -> ADP [cytosol] + 2-deoxy-D-ribose [cytosol] + proton [cytosol] + hydrogenphosphate [cytosol]. Deoxyribose transport via ABC system, encoded by HMPREF9574_RS00455 and HMPREF9574_RS00470 and HMPREF9574_RS00450 and HMPREF9574_RS00460.
- proton [extracellular space] + D-serine [extracellular space] <-> proton [cytosol] + D-serine [cytosol]. d_Serine transport via proton symport, encoded by HMPREF9574_RS11435 or HMPREF9574_RS00045 or HMPREF9574_RS00050 or HMPREF9574_RS08595.
- Dextrorphan O-Glucuronide [extracellular space] -> Dextrorphan O-Glucuronide [cytosol]. transport of D-Glucuronate Dextrorphan O-Glucuronide, encoded by 765076.3.2401_58.peg.
- Dextrorphan [cytosol] -> Dextrorphan [extracellular space]. beta-glucuronidase reaction product export Dextrorphan, no gene assigned.
- proton [extracellular space] + D-lactate [extracellular space] <-> proton [cytosol] + D-lactate [cytosol]. D-Lactate Transport via Proton Symport, no gene assigned.
- Efavirenz Glucuronide [extracellular space] -> Efavirenz Glucuronide [cytosol]. transport of D-Glucuronate Efavirenz Glucuronide, encoded by 765076.3.2401_58.peg.
- Efavirenz [cytosol] -> Efavirenz [extracellular space]. beta-glucuronidase reaction product export Efavirenz, no gene assigned.
- Eltrombopag Glucuronide (M2) [extracellular space] -> Eltrombopag Glucuronide (M2) [cytosol]. transport of D-Glucuronate Eltrombopag Glucuronide (M2), encoded by 765076.3.2401_58.peg.
- Eltrombopag M3 (Glucuronide Conjugate) [extracellular space] -> Eltrombopag M3 (Glucuronide Conjugate) [cytosol]. transport of D-Glucuronate Eltrombopag M3 (Glucuronide Conjugate), encoded by 765076.3.2401_58.peg.
- Eltrombopag M4 (Glucuronide Conjugate) [extracellular space] -> Eltrombopag M4 (Glucuronide Conjugate) [cytosol]. transport of D-Glucuronate Eltrombopag M4 (Glucuronide Conjugate), encoded by 765076.3.2401_58.peg.
- Eltrombopag [cytosol] -> Eltrombopag [extracellular space]. beta-glucuronidase reaction product export Eltrombopag, no gene assigned.
- Estradiol c [cytosol] -> Estradiol c [extracellular space]. beta-glucuronidase reaction product export estradiol, no gene assigned.
- 17beta-estradiol 3-glucosiduronic acid [extracellular space] -> 17beta-estradiol 3-glucosiduronic acid [cytosol]. Transport of estradiol-17-glucuronide, encoded by 765076.3.2401_58.peg.
- Estriol c [cytosol] -> Estriol c [extracellular space]. beta-glucuronidase reaction product export estriol, no gene assigned.
- Estrone cytosol [cytosol] -> Estrone cytosol [extracellular space]. beta-glucuronidase reaction product export estrone, no gene assigned.
- estrone 3-glucosiduronic acid [extracellular space] -> estrone 3-glucosiduronic acid [cytosol]. Transport of Estrone-3-glucuronide, encoded by 765076.3.2401_58.peg.
- Ezetimibe Glucuronide [extracellular space] -> Ezetimibe Glucuronide [cytosol]. transport of D-Glucuronate Ezetimibe Glucuronide, encoded by 765076.3.2401_58.peg.
- Ezetimibe [cytosol] -> Ezetimibe [extracellular space]. beta-glucuronidase reaction product export Ezetimibe, no gene assigned.
- ATP [cytosol] + Fe2+ [extracellular space] + Water [cytosol] -> ADP [cytosol] + Fe2+ [cytosol] + proton [cytosol] + hydrogenphosphate [cytosol]. iron (II) transport via ABC system, encoded by HMPREF9574_RS09865.
- ATP [cytosol] + Fe3+ [extracellular space] + Water [cytosol] -> ADP [cytosol] + Fe3+ [cytosol] + proton [cytosol] + hydrogenphosphate [cytosol]. iron (III) transport via ABC system (EC 3.6.3.30), no gene assigned.
- ATP [cytosol] + 2 Citrate [extracellular space] + Fe3+ [extracellular space] + Water [cytosol] -> ADP [cytosol] + 2 Citrate [cytosol] + Fe3+ [cytosol] + proton [cytosol] + hydrogenphosphate [cytosol]. iron (III) dicitrate transport via ABC system, encoded by HMPREF9574_RS01680 or HMPREF9574_RS09395.
- Formate [extracellular space] <-> Formate [cytosol]. formate transport via diffusion, no gene assigned.
- D-Fructose [extracellular space] + Phosphoenolpyruvate [cytosol] -> D-Fructose 1-phosphate [cytosol] + Pyruvate [cytosol]. D-fructose transport via PEP:Pyr PTS, encoded by HMPREF9574_RS01115 and HMPREF9574_RS07650 and HMPREF9574_RS01115 and unknown gene and (HMPREF9574_RS02350 or HMPREF9574_RS01115).
- fluvstatin-glucuronide [extracellular space] -> fluvstatin-glucuronide [cytosol]. transport of D-Glucuronate fluvstatin-glucuronide, encoded by 765076.3.2401_58.peg.
- des-isopropyl-dihydro-fluvastatin-tetranor-glucuronide [extracellular space] -> des-isopropyl-dihydro-fluvastatin-tetranor-glucuronide [cytosol]. transport of D-Glucuronate des-isopropyl-dihydro-fluvastatin-tetranor-glucuronide, encoded by 765076.3.2401_58.peg.
- des-isopropyl-dihydro-fluvastatin-tetranor [cytosol] -> des-isopropyl-dihydro-fluvastatin-tetranor [extracellular space]. beta-glucuronidase reaction product export des-isopropyl-dihydro-fluvastatin-tetranor, no gene assigned.
- fluvastatin [cytosol] -> fluvastatin [extracellular space]. beta-glucuronidase reaction product export fluvastatin, no gene assigned.
- galactitol [extracellular space] + Phosphoenolpyruvate [cytosol] -> Galactitol 1-phosphate [cytosol] + Pyruvate [cytosol]. Galactitol transport via PEP:Pyr PTS, encoded by HMPREF9574_RS07580 and unknown gene and (HMPREF9574_RS13255 or HMPREF9574_RS13260) and (HMPREF9574_RS07625 or HMPREF9574_RS07575) and HMPREF9574_RS07650.
- ATP [cytosol] + D-Galactose [extracellular space] + Water [cytosol] -> ADP [cytosol] + D-Galactose [cytosol] + proton [cytosol] + hydrogenphosphate [cytosol]. D-galactose transport via ABC system (EC 3.6.3.17), no gene assigned.
- D-Galactose [extracellular space] <-> D-Galactose [cytosol]. Galactose Transport (Uniport), no gene assigned.
- D-Galactose [extracellular space] + 2 proton [extracellular space] -> D-Galactose [cytosol] + 2 proton [cytosol]. D-Galactose Transport via Proton Symport, encoded by HMPREF9574_RS04360.
- D-Glucosamine [extracellular space] + Phosphoenolpyruvate [cytosol] -> D-Glucosamine 6-phosphate [cytosol] + Pyruvate [cytosol]. D-glucosamine transport via PEP:Pyr PTS, encoded by unknown gene and HMPREF9574_RS07650.
- glycolaldehyde [extracellular space] <-> glycolaldehyde [cytosol]. Glycoaldehydye reversible transport, no gene assigned.
- glucuronide-conjugate of 3-methoxy-acetaminophen [extracellular space] -> glucuronide-conjugate of 3-methoxy-acetaminophen [cytosol]. transport of D-Glucuronate glucuronide-conjugate of 3-methoxy-acetaminophen, encoded by 765076.3.2401_58.peg.
- D-glucuronate [extracellular space] + proton [extracellular space] <-> D-glucuronate [cytosol] + proton [cytosol]. glucuronate transport in via proton symport, no gene assigned.
- D-glucose [extracellular space] + Phosphoenolpyruvate [cytosol] -> D-Glucose 6-phosphate [cytosol] + Pyruvate [cytosol]. D-glucose transport via PEP:Pyr PTS, encoded by unknown genes and HMPREF9574_RS07905) or (HMPREF9574_RS07650 and unknown gene and HMPREF9574_RS07905 and unknown genes.
- D-glucose [extracellular space] + proton [extracellular space] -> D-glucose [cytosol] + proton [cytosol]. D-glucose transport in via proton symport, encoded by HMPREF9574_RS04360.
- Galantamine Glucuronide [extracellular space] -> Galantamine Glucuronide [cytosol]. transport of D-Glucuronate Galantamine Glucuronide, encoded by 765076.3.2401_58.peg.
- Galantamine [cytosol] -> Galantamine [extracellular space]. beta-glucuronidase reaction product export Galantamine, no gene assigned.
- ATP [cytosol] + Glycyl-L-asparagine [extracellular space] + Water [cytosol] -> ADP [cytosol] + Glycyl-L-asparagine [cytosol] + proton [cytosol] + hydrogenphosphate [cytosol]. Glycyl-L-asparagine transport via ABC system, encoded by HMPREF9574_RS02745 or (HMPREF9574_RS04060 or HMPREF9574_RS02750) or HMPREF9574_RS10690 or HMPREF9574_RS02765.
- ATP [cytosol] + Glycyl-L-aspartate [extracellular space] + Water [cytosol] -> ADP [cytosol] + Glycyl-L-aspartate [cytosol] + proton [cytosol] + hydrogenphosphate [cytosol]. Glycyl-L-aspartate transport via ABC system, encoded by HMPREF9574_RS02745 or (HMPREF9574_RS02750 or HMPREF9574_RS04060) or HMPREF9574_RS10690 or HMPREF9574_RS02765.
- ATP [cytosol] + glycine betaine [extracellular space] + Water [cytosol] -> ADP [cytosol] + glycine betaine [cytosol] + proton [cytosol] + hydrogenphosphate [cytosol]. Glycine betaine transport via ABC system, encoded by (HMPREF9574_RS07410 or HMPREF9574_RS10770) or HMPREF9574_RS07425 or HMPREF9574_RS07420.
- ATP [cytosol] + Glycerol 3-phosphate [extracellular space] + Water [cytosol] -> ADP [cytosol] + Glycerol 3-phosphate [cytosol] + proton [cytosol] + hydrogenphosphate [cytosol]. sn-Glycerol 3-phosphate transport via ABC system (EC 3.6.3.20), encoded by HMPREF9574_RS07465.
- ATP [cytosol] + Gly-Cys [extracellular space] + Water [cytosol] -> ADP [cytosol] + Gly-Cys [cytosol] + proton [cytosol] + hydrogenphosphate [cytosol]. Gly-Cys ABC transporter, encoded by HMPREF9574_RS02745 or (HMPREF9574_RS04060 or HMPREF9574_RS02750) or HMPREF9574_RS10690 or HMPREF9574_RS02765.
- Glycerol [cytosol] <-> Glycerol [extracellular space]. Glycerol Transport via Channel, encoded by HMPREF9574_RS00150.
- ATP [cytosol] + Glycyl-L-glutamine [extracellular space] + Water [cytosol] -> ADP [cytosol] + Glycyl-L-glutamine [cytosol] + proton [cytosol] + hydrogenphosphate [cytosol]. Glycyl-L-glutamine transport via ABC system, encoded by HMPREF9574_RS02745 or (HMPREF9574_RS02750 or HMPREF9574_RS04060) or HMPREF9574_RS10690 or HMPREF9574_RS02765.
- ATP [cytosol] + Glycyl-L-glutamate [extracellular space] + Water [cytosol] -> ADP [cytosol] + Glycyl-L-glutamate [cytosol] + proton [cytosol] + hydrogenphosphate [cytosol]. Glycyl-L-glutamate transport via ABC system, encoded by HMPREF9574_RS02745 or (HMPREF9574_RS02750 or HMPREF9574_RS04060) or HMPREF9574_RS10690 or HMPREF9574_RS02765.
- Glycylleucine [extracellular space] + proton [extracellular space] -> Glycylleucine [cytosol] + proton [cytosol]. Transport of Glycylleucine by the Apical Pept1 Amino Acid Transporters, encoded by HMPREF9574_RS02745 or (HMPREF9574_RS04060 or HMPREF9574_RS02750) or HMPREF9574_RS10690 or HMPREF9574_RS02765.
- ATP [cytosol] + Glycyl-L-methionine [extracellular space] + Water [cytosol] -> ADP [cytosol] + Glycyl-L-methionine [cytosol] + proton [cytosol] + hydrogenphosphate [cytosol]. Glycyl-L-methionine transport via ABC system, encoded by HMPREF9574_RS02745 or (HMPREF9574_RS04060 or HMPREF9574_RS02750) or HMPREF9574_RS10690 or HMPREF9574_RS02765.
- ATP [cytosol] + Glycylphenylalanine [extracellular space] + Water [cytosol] -> ADP [cytosol] + Glycylphenylalanine [cytosol] + proton [cytosol] + hydrogenphosphate [cytosol]. Glycyl-L-phenylalanine transport via ABC system, encoded by HMPREF9574_RS02745 or (HMPREF9574_RS04060 or HMPREF9574_RS02750) or HMPREF9574_RS10690 or HMPREF9574_RS02765.
- ATP [cytosol] + Glycylproline [extracellular space] + Water [cytosol] -> ADP [cytosol] + Glycylproline [cytosol] + proton [cytosol] + hydrogenphosphate [cytosol]. Glycyl-L-proline transport via ABC system, encoded by HMPREF9574_RS02745 or (HMPREF9574_RS04060 or HMPREF9574_RS02750) or HMPREF9574_RS10690 or HMPREF9574_RS02765.
- ATP [cytosol] + Glycyl-L-tyrosine [extracellular space] + Water [cytosol] -> ADP [cytosol] + Glycyl-L-tyrosine [cytosol] + proton [cytosol] + hydrogenphosphate [cytosol]. Glycyl-L-tyrosine transport via ABC system, encoded by HMPREF9574_RS02745 or (HMPREF9574_RS02750 or HMPREF9574_RS04060) or HMPREF9574_RS10690 or HMPREF9574_RS02765.
- Glycine [extracellular space] + proton [extracellular space] <-> Glycine [cytosol] + proton [cytosol]. Glycine Reversible Transport via Proton Symport, encoded by 765076.3.2448_7.peg or 765076.3.2449_7.peg or 765076.3.6_7.peg or 765076.3.610_7.peg.
- Gemfibrozil 1-O-Beta-Glucuronide [extracellular space] -> Gemfibrozil 1-O-Beta-Glucuronide [cytosol]. transport of D-Glucuronate Gemfibrozil 1-O-Beta-Glucuronide, encoded by 765076.3.2401_58.peg.
- M3 Glucuronide [extracellular space] -> M3 Glucuronide [cytosol]. transport of D-Glucuronate M3 Glucuronide, encoded by 765076.3.2401_58.peg.
- Gemfibrozil M3 (Benzoic Acid Metabolite) [cytosol] -> Gemfibrozil M3 (Benzoic Acid Metabolite) [extracellular space]. beta-glucuronidase reaction product export Gemfibrozil M3 (Benzoic Acid Metabolite), no gene assigned.
- M2 Glucuronide [extracellular space] -> M2 Glucuronide [cytosol]. transport of D-Glucuronate M2 Glucuronide, encoded by 765076.3.2401_58.peg.
- Gemfibrozil M2 (Benzyl Alcohol Metabolite) [cytosol] -> Gemfibrozil M2 (Benzyl Alcohol Metabolite) [extracellular space]. beta-glucuronidase reaction product export Gemfibrozil M2 (Benzyl Alcohol Metabolite), no gene assigned.
- M1 Glucuronide [extracellular space] -> M1 Glucuronide [cytosol]. transport of D-Glucuronate M1 Glucuronide, encoded by 765076.3.2401_58.peg.
- Gemfibrozil M1 (4-Ring Hydroxylated Metabolite) [cytosol] -> Gemfibrozil M1 (4-Ring Hydroxylated Metabolite) [extracellular space]. beta-glucuronidase reaction product export Gemfibrozil M1 (4-Ring Hydroxylated Metabolite), no gene assigned.
- Gemfibrozil [cytosol] -> Gemfibrozil [extracellular space]. beta-glucuronidase reaction product export Gemfibrozil, no gene assigned.
- glucuronide-thiomethyl-acetaminophen conjugate [extracellular space] -> glucuronide-thiomethyl-acetaminophen conjugate [cytosol]. transport of D-Glucuronate glucuronide-thiomethyl-acetaminophen conjugate, encoded by 765076.3.2401_58.peg.
- Water [extracellular space] <-> Water [cytosol]. H2O Transport via Diffusion, no gene assigned.
- ATP [cytosol] + Water [cytosol] + Protoheme [extracellular space] -> ADP [cytosol] + proton [cytosol] + Protoheme [cytosol] + hydrogenphosphate [cytosol]. Heme transport via ABC system (EC 3.6.3.41), no gene assigned.
- ATP [cytosol] + Water [cytosol] + Hg2+ [cytosol] -> ADP [cytosol] + proton [cytosol] + Hg2+ [extracellular space] + hydrogenphosphate [cytosol]. Mercury (Hg+2) ABC transporter, encoded by HMPREF9574_RS01510 or HMPREF9574_RS02305.
- 4-Amino-5-hydroxymethyl-2-methylpyrimidine [extracellular space] + ATP [cytosol] + Water [cytosol] -> 4-Amino-5-hydroxymethyl-2-methylpyrimidine [cytosol] + ADP [cytosol] + proton [cytosol] + hydrogenphosphate [cytosol]. Hydroxymethylpyrimidine transport via ABC, encoded by 765076.3.615_29_28.peg or 765076.3.615_29_28.peg.
- Hesperetin 3,7-Diglucuronide [extracellular space] -> Hesperetin 3,7-Diglucuronide [cytosol]. transport of D-Glucuronate Hesperetin 3 7-Diglucuronide, encoded by 765076.3.2401_58.peg.
- Hesperetin 3-O-Glucuronide 7-Sulfate [extracellular space] -> Hesperetin 3-O-Glucuronide 7-Sulfate [cytosol]. transport of D-Glucuronate Hesperetin 3-O-Glucuronide 7-Sulfate, encoded by 765076.3.2401_58.peg.
- Hesperetin 3-O-Sulfate [cytosol] -> Hesperetin 3-O-Sulfate [extracellular space]. beta-glucuronidase reaction product export Hesperetin 3-O-Sulfate, no gene assigned.
- Hesperetin 7-O-Glucuronide 3-Sulfate [extracellular space] -> Hesperetin 7-O-Glucuronide 3-Sulfate [cytosol]. transport of D-Glucuronate Hesperetin 7-O-Glucuronide 3-Sulfate, encoded by 765076.3.2401_58.peg.
- Hesperetin 7-O-Sulfate [cytosol] -> Hesperetin 7-O-Sulfate [extracellular space]. beta-glucuronidase reaction product export Hesperetin 7-O-Sulfate, no gene assigned.
- Hesperetin [cytosol] -> Hesperetin [extracellular space]. beta-glucuronidase reaction product export Hesperetin, no gene assigned.
- Hypoxanthine [extracellular space] <-> Hypoxanthine [cytosol]. Hypoxanthine Transport, encoded by HMPREF9574_RS07070.
- ibuprofen acyl glucuronide [extracellular space] -> ibuprofen acyl glucuronide [cytosol]. transport of D-Glucuronate ibuprofen acyl glucuronide, encoded by 765076.3.2401_58.peg.
- ibuprofen-S [cytosol] -> ibuprofen-S [extracellular space]. beta-glucuronidase reaction product export ibuprofen-S, no gene assigned.
- proton [extracellular space] + L-isoleucine [extracellular space] <-> proton [cytosol] + L-isoleucine [cytosol]. L-isoleucine reversible transport via proton symport, encoded by HMPREF9574_RS03340.
- L-isoleucine [extracellular space] + Sodium [extracellular space] -> L-isoleucine [cytosol] + Sodium [cytosol]. Transport of L-Isoleucine  via Sodium Symport, encoded by 765076.3.1737_27.peg.
- Indomethacin Glucuronide [extracellular space] -> Indomethacin Glucuronide [cytosol]. transport of D-Glucuronate Indomethacin Glucuronide, encoded by 765076.3.2401_58.peg.
- Indomethacin [cytosol] -> Indomethacin [extracellular space]. beta-glucuronidase reaction product export Indomethacin, no gene assigned.
- proton [extracellular space] + Indole [extracellular space] <-> proton [cytosol] + Indole [cytosol]. Indole transport via proton symport, reversible, no gene assigned.
- proton [extracellular space] + myo-inositol [extracellular space] <-> proton [cytosol] + myo-inositol [cytosol]. Transport of Inositol via Proton Symport (EC 2.6.1.42), encoded by HMPREF9574_RS07140.
- Indanyl Glucuronide M1 [extracellular space] -> Indanyl Glucuronide M1 [cytosol]. transport of D-Glucuronate Indanyl Glucuronide M1, encoded by 765076.3.2401_58.peg.
- Indinavir [cytosol] -> Indinavir [extracellular space]. beta-glucuronidase reaction product export Indinavir, no gene assigned.
- Isosorbide 5-Mononitrate 2-Beta-D-Glucuronide [extracellular space] -> Isosorbide 5-Mononitrate 2-Beta-D-Glucuronide [cytosol]. transport of D-Glucuronate Isosorbide 5-Mononitrate 2-Beta-D-Glucuronide, encoded by 765076.3.2401_58.peg.
- Isosorbide 5-Mononitrate [cytosol] -> Isosorbide 5-Mononitrate [extracellular space]. beta-glucuronidase reaction product export Isosorbide 5-Mononitrate, no gene assigned.
- Ketoprofen Glucuronide [extracellular space] -> Ketoprofen Glucuronide [cytosol]. transport of D-Glucuronate Ketoprofen Glucuronide, encoded by 765076.3.2401_58.peg.
- Ketoprofen (2-(3-Benzoylphenyl)Propionic Acid) [cytosol] -> Ketoprofen (2-(3-Benzoylphenyl)Propionic Acid) [extracellular space]. beta-glucuronidase reaction product export Ketoprofen (2-(3-Benzoylphenyl)Propionic Acid), no gene assigned.
- proton [extracellular space] + Lactulose [extracellular space] <-> proton [cytosol] + Lactulose [cytosol]. Lactulose transport via proton symport, no gene assigned.
- proton [extracellular space] + L-leucine [extracellular space] <-> proton [cytosol] + L-leucine [cytosol]. L-leucine reversible transport via proton symport, encoded by HMPREF9574_RS03340.
- L-leucine [extracellular space] + Sodium [extracellular space] -> L-leucine [cytosol] + Sodium [cytosol]. Transport of L-Leucine via Sodium Symport, encoded by 765076.3.1737_27.peg.
- Losartan-E3174/ losartan-M6 [cytosol] -> Losartan-E3174/ losartan-M6 [extracellular space]. beta-glucuronidase reaction product export Losartan-E3174/ losartan-M6, no gene assigned.
- Losartan-N1-glucuronide [extracellular space] -> Losartan-N1-glucuronide [cytosol]. transport of D-Glucuronate Losartan-N1-glucuronide, encoded by 765076.3.2401_58.peg.
- Losartan-M4 (glucuronide derivative) [extracellular space] -> Losartan-M4 (glucuronide derivative) [cytosol]. transport of D-Glucuronate Losartan-M4 (glucuronide derivative), encoded by 765076.3.2401_58.peg.
- Losartan-N2-glucuronide / Losartan-M7 [extracellular space] -> Losartan-N2-glucuronide / Losartan-M7 [cytosol]. transport of D-Glucuronate Losartan-N2-glucuronide / Losartan-M7, encoded by 765076.3.2401_58.peg.
- Losartan [cytosol] -> Losartan [extracellular space]. beta-glucuronidase reaction product export Losartan, no gene assigned.
- proton [extracellular space] + L-lactate [extracellular space] <-> proton [cytosol] + L-lactate [cytosol]. L-Lactate Reversible Transport via Proton Symport, encoded by HMPREF9574_RS08525.
- ATP [cytosol] + Water [cytosol] + Maltohexaose [extracellular space] -> ADP [cytosol] + proton [cytosol] + Maltohexaose [cytosol] + hydrogenphosphate [cytosol]. maltohexaose transport via ABC system, encoded by (HMPREF9574_RS08905 or HMPREF9574_RS11125) or (HMPREF9574_RS11130 or HMPREF9574_RS07440 or HMPREF9574_RS08910 or HMPREF9574_RS08915) or (HMPREF9574_RS08900 or HMPREF9574_RS11120).
- ATP [cytosol] + Water [cytosol] + maltotriose [extracellular space] -> ADP [cytosol] + proton [cytosol] + maltotriose [cytosol] + hydrogenphosphate [cytosol]. Maltotriose transport via ABC system (EC 3.6.3), encoded by (HMPREF9574_RS08915 or HMPREF9574_RS08910 or HMPREF9574_RS07440 or HMPREF9574_RS11130) and (HMPREF9574_RS11125 or HMPREF9574_RS08905) and (HMPREF9574_RS11120 or HMPREF9574_RS08900) and unknown gene.
- ATP [cytosol] + Water [cytosol] + Maltose [extracellular space] -> ADP [cytosol] + proton [cytosol] + Maltose [cytosol] + hydrogenphosphate [cytosol]. maltose transport via ABC system (EC 3.6.3.19), encoded by (HMPREF9574_RS08900 or HMPREF9574_RS11120) and (HMPREF9574_RS11125 or HMPREF9574_RS08905) and (HMPREF9574_RS08915 or HMPREF9574_RS08910 or HMPREF9574_RS07440 or HMPREF9574_RS11130).
- Maltose [extracellular space] + Phosphoenolpyruvate [cytosol] -> Maltose 6-phosphate [cytosol] + Pyruvate [cytosol]. maltose transport via PEP:Pyr PTS, encoded by unknown gene and HMPREF9574_RS07650 and unknown genes.
- ATP [cytosol] + Water [cytosol] + D-Mannose [extracellular space] -> ADP [cytosol] + proton [cytosol] + D-Mannose [cytosol] + hydrogenphosphate [cytosol]. mannose transport via ABC transporter, no gene assigned.
- D-Mannose [extracellular space] + Phosphoenolpyruvate [cytosol] -> D-Mannose 6-phosphate [cytosol] + Pyruvate [cytosol]. D-mannose transport via PEP:Pyr PTS, encoded by HMPREF9574_RS07650 and HMPREF9574_RS02345 and HMPREF9574_RS02345 and unknown gene and HMPREF9574_RS02345.
- Midazolam-Glucuronide [extracellular space] -> Midazolam-Glucuronide [cytosol]. transport of D-Glucuronate Midazolam-glucuronide, encoded by 765076.3.2401_58.peg.
- Midazolam Glucuronide [extracellular space] -> Midazolam Glucuronide [cytosol]. transport of D-Glucuronate Midazolam Glucuronide, encoded by 765076.3.2401_58.peg.
- Midazolam [cytosol] -> Midazolam [extracellular space]. beta-glucuronidase reaction product export Midazolam, no gene assigned.
- ATP [cytosol] + Water [cytosol] + L-methionyl-L-alanine [extracellular space] -> ADP [cytosol] + proton [cytosol] + L-methionyl-L-alanine [cytosol] + hydrogenphosphate [cytosol]. L-methionyl-L-alanine transport via ABC system, encoded by HMPREF9574_RS02745 or (HMPREF9574_RS02750 or HMPREF9574_RS04060) or HMPREF9574_RS10690 or HMPREF9574_RS02765.
- ATP [cytosol] + Water [cytosol] + D-Methionine [extracellular space] -> ADP [cytosol] + proton [cytosol] + D-Methionine [cytosol] + hydrogenphosphate [cytosol]. D-methionine transport via ABC system, encoded by (WP_002515988.1 or HMPREF9574_RS09500) and unknown gene and HMPREF9574_RS09490.
- ATP [cytosol] + Water [cytosol] + L-Methionine Sulfoxide [extracellular space] -> ADP [cytosol] + proton [cytosol] + L-Methionine Sulfoxide [cytosol] + hydrogenphosphate [cytosol]. L-methionine S-oxide transport via ABC system, encoded by (WP_002515988.1 or HMPREF9574_RS09500) and HMPREF9574_RS09490 and unknown gene.
- ATP [cytosol] + Water [cytosol] + L-methionine-R-sulfoxide [extracellular space] -> ADP [cytosol] + proton [cytosol] + L-methionine-R-sulfoxide [cytosol] + hydrogenphosphate [cytosol]. L-methionine R-oxide transport via ABC system, encoded by (WP_002515988.1 or HMPREF9574_RS09500) and unknown gene and HMPREF9574_RS09490.
- ATP [cytosol] + Water [cytosol] + L-methionine [extracellular space] -> ADP [cytosol] + proton [cytosol] + L-methionine [cytosol] + hydrogenphosphate [cytosol]. L-methionine transport via ABC system, encoded by 765076.3.426_25.peg or 765076.3.427_23.peg or 765076.3.428_24.peg.
- Misonidazole Glucuronide [extracellular space] -> Misonidazole Glucuronide [cytosol]. transport of D-Glucuronate Misonidazole Glucuronide, encoded by 765076.3.2401_58.peg.
- Misonidazole [cytosol] -> Misonidazole [extracellular space]. beta-glucuronidase reaction product export Misonidazole, no gene assigned.
- Menaquinone 8 [cytosol] <-> Menaquinone 8 [extracellular space]. Menaquinone Secretion/ Uptake (Menaquinone 8), no gene assigned.
- D-Mannitol [extracellular space] + Phosphoenolpyruvate [cytosol] -> D-Mannitol 1-phosphate [cytosol] + Pyruvate [cytosol]. mannitol transport via PEP:Pyr PTS, encoded by unknown gene and (HMPREF9574_RS05810 or HMPREF9574_RS05815) and unknown gene and (HMPREF9574_RS05815 or HMPREF9574_RS05810) and HMPREF9574_RS07650.
- proton [extracellular space] + Mn2+ [extracellular space] -> proton [cytosol] + Mn2+ [cytosol]. manganese transport in via proton symport, encoded by HMPREF9574_RS03320.
- Morphine 3-Glucuronide [extracellular space] -> Morphine 3-Glucuronide [cytosol]. transport of D-Glucuronate Morphine 3-Glucuronide, encoded by 765076.3.2401_58.peg.
- Morphine 6-Glucuronide [extracellular space] -> Morphine 6-Glucuronide [cytosol]. transport of D-Glucuronate Morphine 6-Glucuronide, encoded by 765076.3.2401_58.peg.
- Morphine [cytosol] -> Morphine [extracellular space]. beta-glucuronidase reaction product export Morphine, no gene assigned.
- Metronidazole Beta-D-Glucuronide [extracellular space] -> Metronidazole Beta-D-Glucuronide [cytosol]. transport of D-Glucuronate Metronidazole Beta-D-Glucuronide, encoded by 765076.3.2401_58.peg.
- Metronidazole [cytosol] -> Metronidazole [extracellular space]. beta-glucuronidase reaction product export Metronidazole, no gene assigned.